# Carbon metabolism - Paenibacillus sp. SN-8-1
KEGG pathway pasn01200
Organism: Paenibacillus sp. SN-8-1 (Prokaryotes > Bacteria > Bacilli > Caryophanales)
Genes are placed on KEGG's reference pathway by orthology. The organism may not use every step.
Only part of this genome's gene assignments is listed here.
Class: Pathway map

[Pentose phosphate pathway, oxidative phase, glucose-6P => ribulose-5P (module M00006, partly present)]
1. beta-D-Glucose 6-phosphate => D-Glucono-1,5-lactone 6-phosphate. Reaction R02736 or R10907.
2. D-Glucono-1,5-lactone 6-phosphate => 6-Phospho-D-gluconate. Reaction R02035.
3. 6-Phospho-D-gluconate => D-Ribulose 5-phosphate. 6-Phospho-D-gluconate + NADP+ <=> D-Ribulose 5-phosphate + CO2 + NADPH + H+ (R01528, EC 1.1.1.44). Catalysed by 6-phosphogluconate dehydrogenase: gndA (ACRRNK_08100), gnd (ACRRNK_12585). Alternatively: 6-Phospho-D-gluconate + NAD+ <=> D-Ribulose 5-phosphate + CO2 + NADH + H+ (R10221, EC 1.1.1.343). Catalysed by 6-phosphogluconate dehydrogenase: gndA, gnd.

[Further reactions]
  Acetyl-CoA => Malonyl-CoA. ATP + Acetyl-CoA + HCO3- <=> ADP + Orthophosphate + Malonyl-CoA (R00742, EC 6.4.1.2). Catalysed by acetyl-CoA carboxylase, biotin carboxylase subunit: accC (ACRRNK_08750).
  Fumarate <=> (S)-Malate. (S)-Malate <=> Fumarate + H2O (R01082, EC 4.2.1.2). Catalysed by fumarate hydratase, class II: fumC (ACRRNK_15095).
  Succinate <=> Succinyl-CoA. ATP + Succinate + CoA <=> ADP + Orthophosphate + Succinyl-CoA (R00405, EC 6.2.1.5). Catalysed by succinyl-CoA synthetase alpha subunit: sucD (ACRRNK_14025); succinyl-CoA synthetase beta subunit: sucC (ACRRNK_14030).
  D-Glyceraldehyde 3-phosphate <=> Glycerone phosphate (R01015, EC 5.3.1.1). Catalysed by triosephosphate isomerase (TIM): tpiA (ACRRNK_01230).
  Phosphoenolpyruvate => Pyruvate. ATP + Pyruvate <=> ADP + Phosphoenolpyruvate (R00200, EC 2.7.1.40). Catalysed by pyruvate kinase: pyk (ACRRNK_16885).
  Hydrogen peroxide => Oxygen. 2 Hydrogen peroxide <=> Oxygen + 2 H2O (R00009, EC 1.11.1.6). Catalysed by catalase: katA (ACRRNK_12135).
  Acetyl phosphate <=> Acetyl-CoA. Acetyl-CoA + Orthophosphate <=> CoA + Acetyl phosphate (R00230, EC 2.3.1.8). Catalysed by putative phosphotransacetylase: pduL (ACRRNK_13555).
  D-Ribulose 5-phosphate + Formaldehyde <=> D-arabino-Hex-3-ulose 6-phosphate (R05338, EC 4.1.2.43). Catalysed by 3-hexulose-6-phosphate synthase: hxlA (ACRRNK_21100).
  L-Serine => Ammonia + Pyruvate. L-Serine <=> Pyruvate + Ammonia (R00220, EC 4.3.1.19). Catalysed by threonine dehydratase: ilvA (ACRRNK_03740).

[Modules complete in this genome]
  Formaldehyde assimilation, ribulose monophosphate pathway (M00345)
